GCA_013393365.1 (dienerlab/2026_strain_course): mandelate degradation I
Organism: an organism or community that the file does not name
9 reactions and 1 gene.

reaction | equation | compartment | EC | gene rule | PMID
4-hydroxybenzaldehyde:NAD+ oxidoreductase | H2O + NAD + p-Hydroxybenzaldehyde <-> 2 H+ + NADH + 4-Hydroxybenzoate | cytosol | 1.2.1.28 | - | -
4-Hydroxybenzaldehyde:NADP+ oxidoreductase | H2O + NADP + p-Hydroxybenzaldehyde <-> 2 H+ + NADPH + 4-Hydroxybenzoate | cytosol | 1.2.1.96 | AP022321_1_1345 | -
Benzaldehyde:NAD+ oxidoreductase | H2O + NAD + Benzaldehyde <-> 2 H+ + NADH + Benzoate | cytosol | 1.2.1.29 | AP022321_1_1345 | -
p-Methylbenzaldehyde:NADP+ oxidoreductase | H2O + NADP + p-Tolualdehyde <-> 2 H+ + NADPH + Toluate | cytosol | 1.2.1.28 | - | -
Benzaldehyde dehydrogenase | H2O + NAD + p-Tolualdehyde <-> 2 H+ + NADH + Toluate | cytosol | 1.2.1.28 | - | -
rxn03934 | H2O + NADP + o-Tolualdehyde <-> 2 H+ + NADPH + o-Toluate | cytosol | 1.2.1.28 | - | -
rxn03935 | H2O + NADP + m-Tolualdehyde <-> 2 H+ + NADPH + m-toluate | cytosol | 1.2.1.28 | - | -
Benzaldehyde dehydrogenase | H2O + NAD + m-Tolualdehyde <-> 2 H+ + NADH + m-toluate | cytosol | 1.2.1.28 | - | -
3-hydroxybenzaldehyde:NAD+ oxidoreductase | H2O + NAD + 3-Hydroxybenzaldehyde <-> 2 H+ + NADH + 3-Hydroxybenzoate | cytosol | 1.2.1.28 | - | -